# Metabolic pathways - Rickettsia prowazekii GvV257 (part 1 of 3)
KEGG pathway rpg01100
Organism: Rickettsia prowazekii GvV257 (Prokaryotes > Bacteria > Alphaproteobacteria > Rickettsia)
Projected from a reference pathway through KEGG orthologs, so not all of it need apply to this organism.
Class: Pathway map

## Fatty acid biosynthesis, elongation (module M00083, complete in this genome)
Step 1: Acetyl-[acyl-carrier protein] + Malonyl-[acyl-carrier protein] <=> Acetoacetyl-[acp]. Acetyl-[acyl-carrier protein] + Malonyl-[acyl-carrier protein] <=> Acetoacetyl-[acp] + CO2 + Acyl-carrier protein (R04355, EC 2.3.1.179). Catalysed by 3-oxoacyl-[acyl-carrier-protein] synthase II: MA5_00785.
Step 2: Acetoacetyl-[acp] <=> (3R)-3-Hydroxybutanoyl-[acyl-carrier protein]. (3R)-3-Hydroxybutanoyl-[acyl-carrier protein] + NADP+ <=> Acetoacetyl-[acp] + NADPH + H+ (R04533, EC 1.1.1.100). Catalysed by 3-oxoacyl-[acyl-carrier protein] reductase: fabG (MA5_00775).
Step 3: (3R)-3-Hydroxybutanoyl-[acyl-carrier protein] <=> But-2-enoyl-[acyl-carrier protein]. (3R)-3-Hydroxybutanoyl-[acyl-carrier protein] <=> But-2-enoyl-[acyl-carrier protein] + H2O (R04428, EC 4.2.1.59). Catalysed by 3-hydroxyacyl-[acyl-carrier-protein] dehydratase: fabZ (MA5_01405).
Step 4: But-2-enoyl-[acyl-carrier protein] <=> Butyryl-[acp]. Butyryl-[acp] + NAD+ <=> But-2-enoyl-[acyl-carrier protein] + NADH + H+ (R04429, EC 1.3.1.9). Catalysed by enoyl-[acyl-carrier protein] reductase I: MA5_03135. Alternatively: Butyryl-[acp] + NADP+ <=> But-2-enoyl-[acyl-carrier protein] + NADPH + H+ (R04430, EC 1.3.1.10). Catalysed by enoyl-[acyl-carrier protein] reductase I: MA5_03135.
Step 5: Butyryl-[acp] + Malonyl-[acyl-carrier protein] <=> 3-Oxohexanoyl-[acp]. Butyryl-[acp] + Malonyl-[acyl-carrier protein] <=> 3-Oxohexanoyl-[acp] + CO2 + Acyl-carrier protein (R04952, EC 2.3.1.179). Catalysed by 3-oxoacyl-[acyl-carrier-protein] synthase II: MA5_00785.
Step 6: 3-Oxohexanoyl-[acp] <=> (3R)-3-Hydroxyhexanoyl-[acyl-carrier protein]. (3R)-3-Hydroxyhexanoyl-[acyl-carrier protein] + NADP+ <=> 3-Oxohexanoyl-[acp] + NADPH + H+ (R04953, EC 1.1.1.100). Catalysed by 3-oxoacyl-[acyl-carrier protein] reductase: fabG.
Step 7: (3R)-3-Hydroxyhexanoyl-[acyl-carrier protein] <=> trans-Hex-2-enoyl-[acp]. (3R)-3-Hydroxyhexanoyl-[acyl-carrier protein] <=> trans-Hex-2-enoyl-[acp] + H2O (R04954, EC 4.2.1.59). Catalysed by 3-hydroxyacyl-[acyl-carrier-protein] dehydratase: fabZ.
Step 8: trans-Hex-2-enoyl-[acp] <=> Hexanoyl-[acp]. Hexanoyl-[acp] + NAD+ <=> trans-Hex-2-enoyl-[acp] + NADH + H+ (R04955, EC 1.3.1.9). Catalysed by enoyl-[acyl-carrier protein] reductase I: MA5_03135. Alternatively: Hexanoyl-[acp] + NADP+ <=> trans-Hex-2-enoyl-[acp] + NADPH + H+ (R04956, EC 1.3.1.10). Catalysed by enoyl-[acyl-carrier protein] reductase I: MA5_03135.
Step 9: Hexanoyl-[acp] + Malonyl-[acyl-carrier protein] <=> 3-Oxooctanoyl-[acp]. Hexanoyl-[acp] + Malonyl-[acyl-carrier protein] <=> 3-Oxooctanoyl-[acp] + CO2 + Acyl-carrier protein (R04957, EC 2.3.1.179). Catalysed by 3-oxoacyl-[acyl-carrier-protein] synthase II: MA5_00785.
Step 10: 3-Oxooctanoyl-[acp] <=> (3R)-3-Hydroxyoctanoyl-[acyl-carrier protein]. (3R)-3-Hydroxyoctanoyl-[acyl-carrier protein] + NADP+ <=> 3-Oxooctanoyl-[acp] + NADPH + H+ (R04536, EC 1.1.1.100). Catalysed by 3-oxoacyl-[acyl-carrier protein] reductase: fabG.
Step 11: (3R)-3-Hydroxyoctanoyl-[acyl-carrier protein] <=> trans-Oct-2-enoyl-[acp]. (3R)-3-Hydroxyoctanoyl-[acyl-carrier protein] <=> trans-Oct-2-enoyl-[acp] + H2O (R04537, EC 4.2.1.59). Catalysed by 3-hydroxyacyl-[acyl-carrier-protein] dehydratase: fabZ.
Step 12: trans-Oct-2-enoyl-[acp] <=> Octanoyl-[acp]. Octanoyl-[acp] + NAD+ <=> trans-Oct-2-enoyl-[acp] + NADH + H+ (R04958, EC 1.3.1.9). Catalysed by enoyl-[acyl-carrier protein] reductase I: MA5_03135. Alternatively: Octanoyl-[acp] + NADP+ <=> trans-Oct-2-enoyl-[acp] + NADPH + H+ (R04959, EC 1.3.1.10). Catalysed by enoyl-[acyl-carrier protein] reductase I: MA5_03135.
Step 13: Octanoyl-[acp] + Malonyl-[acyl-carrier protein] <=> 3-Oxodecanoyl-[acp]. Octanoyl-[acp] + Malonyl-[acyl-carrier protein] <=> 3-Oxodecanoyl-[acp] + CO2 + Acyl-carrier protein (R04960, EC 2.3.1.179). Catalysed by 3-oxoacyl-[acyl-carrier-protein] synthase II: MA5_00785.
Step 14: 3-Oxodecanoyl-[acp] <=> (3R)-3-Hydroxydecanoyl-[acyl-carrier protein]. (3R)-3-Hydroxydecanoyl-[acyl-carrier protein] + NADP+ <=> 3-Oxodecanoyl-[acp] + NADPH (R04534, EC 1.1.1.100). Catalysed by 3-oxoacyl-[acyl-carrier protein] reductase: fabG.
Step 15: (3R)-3-Hydroxydecanoyl-[acyl-carrier protein] <=> trans-Dec-2-enoyl-[acp]. (3R)-3-Hydroxydecanoyl-[acyl-carrier protein] <=> trans-Dec-2-enoyl-[acp] + H2O (R04535, EC 4.2.1.59). Catalysed by 3-hydroxyacyl-[acyl-carrier-protein] dehydratase: fabZ.
Step 16: trans-Dec-2-enoyl-[acp] <=> Decanoyl-[acp]. Decanoyl-[acp] + NAD+ <=> trans-Dec-2-enoyl-[acp] + NADH + H+ (R04961, EC 1.3.1.9). Catalysed by enoyl-[acyl-carrier protein] reductase I: MA5_03135. Alternatively: Decanoyl-[acp] + NADP+ <=> trans-Dec-2-enoyl-[acp] + NADPH + H+ (R04962, EC 1.3.1.10). Catalysed by enoyl-[acyl-carrier protein] reductase I: MA5_03135.
Step 17: Decanoyl-[acp] + Malonyl-[acyl-carrier protein] <=> 3-Oxododecanoyl-[acp]. Decanoyl-[acp] + Malonyl-[acyl-carrier protein] <=> 3-Oxododecanoyl-[acp] + CO2 + Acyl-carrier protein (R04963, EC 2.3.1.179). Catalysed by 3-oxoacyl-[acyl-carrier-protein] synthase II: MA5_00785.
Step 18: 3-Oxododecanoyl-[acp] <=> (3R)-3-Hydroxydodecanoyl-[acyl-carrier protein]. (3R)-3-Hydroxydodecanoyl-[acyl-carrier protein] + NADP+ <=> 3-Oxododecanoyl-[acp] + NADPH + H+ (R04964, EC 1.1.1.100). Catalysed by 3-oxoacyl-[acyl-carrier protein] reductase: fabG.
Step 19: (3R)-3-Hydroxydodecanoyl-[acyl-carrier protein] <=> trans-Dodec-2-enoyl-[acp]. (3R)-3-Hydroxydodecanoyl-[acyl-carrier protein] <=> trans-Dodec-2-enoyl-[acp] + H2O (R04965, EC 4.2.1.59). Catalysed by 3-hydroxyacyl-[acyl-carrier-protein] dehydratase: fabZ.
Step 20: trans-Dodec-2-enoyl-[acp] <=> Dodecanoyl-[acyl-carrier protein]. Dodecanoyl-[acyl-carrier protein] + NAD+ <=> trans-Dodec-2-enoyl-[acp] + NADH + H+ (R04724, EC 1.3.1.9). Catalysed by enoyl-[acyl-carrier protein] reductase I: MA5_03135. Alternatively: Dodecanoyl-[acyl-carrier protein] + NADP+ <=> trans-Dodec-2-enoyl-[acp] + NADPH + H+ (R04725, EC 1.3.1.10). Catalysed by enoyl-[acyl-carrier protein] reductase I: MA5_03135.
Step 21: Dodecanoyl-[acyl-carrier protein] + Malonyl-[acyl-carrier protein] <=> 3-Oxotetradecanoyl-[acp]. Dodecanoyl-[acyl-carrier protein] + Malonyl-[acyl-carrier protein] <=> 3-Oxotetradecanoyl-[acp] + CO2 + Acyl-carrier protein (R04726, EC 2.3.1.179). Catalysed by 3-oxoacyl-[acyl-carrier-protein] synthase II: MA5_00785.
Step 22: 3-Oxotetradecanoyl-[acp] <=> (3R)-3-Hydroxytetradecanoyl-[acyl-carrier protein]. (3R)-3-Hydroxytetradecanoyl-[acyl-carrier protein] + NADP+ <=> 3-Oxotetradecanoyl-[acp] + NADPH + H+ (R04566, EC 1.1.1.100). Catalysed by 3-oxoacyl-[acyl-carrier protein] reductase: fabG.
Step 23: (3R)-3-Hydroxytetradecanoyl-[acyl-carrier protein] <=> trans-Tetradec-2-enoyl-[acp]. (3R)-3-Hydroxytetradecanoyl-[acyl-carrier protein] <=> trans-Tetradec-2-enoyl-[acp] + H2O (R04568, EC 4.2.1.59). Catalysed by 3-hydroxyacyl-[acyl-carrier-protein] dehydratase: fabZ.
Step 24: trans-Tetradec-2-enoyl-[acp] <=> Tetradecanoyl-[acp]. Tetradecanoyl-[acp] + NAD+ <=> trans-Tetradec-2-enoyl-[acp] + NADH + H+ (R04966, EC 1.3.1.9). Catalysed by enoyl-[acyl-carrier protein] reductase I: MA5_03135. Alternatively: Tetradecanoyl-[acp] + NADP+ <=> trans-Tetradec-2-enoyl-[acp] + NADPH + H+ (R04967, EC 1.3.1.10). Catalysed by enoyl-[acyl-carrier protein] reductase I: MA5_03135.
Step 25: Tetradecanoyl-[acp] + Malonyl-[acyl-carrier protein] <=> 3-Oxohexadecanoyl-[acp]. Tetradecanoyl-[acp] + Malonyl-[acyl-carrier protein] <=> 3-Oxohexadecanoyl-[acp] + CO2 + Acyl-carrier protein (R04968, EC 2.3.1.179). Catalysed by 3-oxoacyl-[acyl-carrier-protein] synthase II: MA5_00785.
Step 26: 3-Oxohexadecanoyl-[acp] <=> (3R)-3-Hydroxypalmitoyl-[acyl-carrier protein]. (3R)-3-Hydroxypalmitoyl-[acyl-carrier protein] + NADP+ <=> 3-Oxohexadecanoyl-[acp] + NADPH + H+ (R04543, EC 1.1.1.100). Catalysed by 3-oxoacyl-[acyl-carrier protein] reductase: fabG.
Step 27: (3R)-3-Hydroxypalmitoyl-[acyl-carrier protein] <=> trans-Hexadec-2-enoyl-[acp]. (3R)-3-Hydroxypalmitoyl-[acyl-carrier protein] <=> trans-Hexadec-2-enoyl-[acp] + H2O (R04544, EC 4.2.1.59). Catalysed by 3-hydroxyacyl-[acyl-carrier-protein] dehydratase: fabZ.
Step 28: trans-Hexadec-2-enoyl-[acp] <=> Hexadecanoyl-[acp]. Hexadecanoyl-[acp] + NAD+ <=> trans-Hexadec-2-enoyl-[acp] + NADH + H+ (R04969, EC 1.3.1.9). Catalysed by enoyl-[acyl-carrier protein] reductase I: MA5_03135. Alternatively: Hexadecanoyl-[acp] + NADP+ <=> trans-Hexadec-2-enoyl-[acp] + NADPH + H+ (R04970, EC 1.3.1.10). Catalysed by enoyl-[acyl-carrier protein] reductase I: MA5_03135.

## Citrate cycle (TCA cycle, Krebs cycle) (module M00009, complete in this genome)
Step 1: Acetyl-CoA + Oxaloacetate <=> Citrate. Citrate + CoA <=> Acetyl-CoA + H2O + Oxaloacetate (R00351, EC 2.3.3.1). Catalysed by citrate synthase: gltA (MA5_01170).
Step 2: Citrate <=> Isocitrate. Citrate <=> cis-Aconitate + H2O (R01325, EC 4.2.1.3). Catalysed by aconitate hydratase: MA5_00955. Then: Isocitrate <=> cis-Aconitate + H2O (R01900, EC 4.2.1.3). Catalysed by aconitate hydratase: MA5_00955. Alternatively: Citrate <=> Isocitrate (R01324, EC 4.2.1.3). Catalysed by aconitate hydratase: MA5_00955.
Step 3: Isocitrate <=> 2-Oxoglutarate. Isocitrate + NADP+ <=> Oxalosuccinate + NADPH + H+ (R01899, EC 1.1.1.42). Catalysed by isocitrate dehydrogenase: MA5_02655. Then: Oxalosuccinate <=> 2-Oxoglutarate + CO2 (R00268, EC 1.1.1.42). Catalysed by isocitrate dehydrogenase: MA5_02655. Alternatively: Isocitrate + NADP+ <=> 2-Oxoglutarate + CO2 + NADPH + H+ (R00267, EC 1.1.1.42). Catalysed by isocitrate dehydrogenase: MA5_02655.
Step 4: 2-Oxoglutarate + Enzyme N6-(lipoyl)lysine => [Dihydrolipoyllysine-residue succinyltransferase] S-succinyldihydrolipoyllysine. 2-Oxoglutarate + Thiamin diphosphate <=> 3-Carboxy-1-hydroxypropyl-ThPP + CO2 (R00621, EC 1.2.4.2). Catalysed by 2-oxoglutarate dehydrogenase E1 component: sucA (MA5_02235). Then: 3-Carboxy-1-hydroxypropyl-ThPP + Enzyme N6-(lipoyl)lysine <=> [Dihydrolipoyllysine-residue succinyltransferase] S-succinyldihydrolipoyllysine + Thiamin diphosphate (R03316, EC 1.2.4.2). Catalysed by 2-oxoglutarate dehydrogenase E1 component: sucA. Alternatively: 2-Oxoglutarate + Enzyme N6-(lipoyl)lysine <=> [Dihydrolipoyllysine-residue succinyltransferase] S-succinyldihydrolipoyllysine + CO2 (R01700, EC 1.2.4.2). Catalysed by 2-oxoglutarate dehydrogenase E1 component: sucA.
Step 5: [Dihydrolipoyllysine-residue succinyltransferase] S-succinyldihydrolipoyllysine => Succinyl-CoA + Enzyme N6-(dihydrolipoyl)lysine. Succinyl-CoA + Enzyme N6-(dihydrolipoyl)lysine <=> CoA + [Dihydrolipoyllysine-residue succinyltransferase] S-succinyldihydrolipoyllysine (R02570, EC 2.3.1.61). Catalysed by 2-oxoglutarate dehydrogenase E2 component (dihydrolipoamide succinyltransferase): MA5_02230.
Step 6: Enzyme N6-(dihydrolipoyl)lysine <=> Enzyme N6-(lipoyl)lysine. Enzyme N6-(dihydrolipoyl)lysine + NAD+ <=> Enzyme N6-(lipoyl)lysine + NADH + H+ (R07618, EC 1.8.1.4). Catalysed by dihydrolipoyl dehydrogenase: MA5_00985, MA5_03595.
Step 7: Succinyl-CoA <=> Succinate. ATP + Succinate + CoA <=> ADP + Orthophosphate + Succinyl-CoA (R00405, EC 6.2.1.5). Catalysed by succinyl-CoA synthetase alpha subunit: MA5_03460; succinyl-CoA synthetase beta subunit: sucC (MA5_03465).
Step 8: Succinate <=> Fumarate. Quinone + Succinate <=> Hydroquinone + Fumarate (R02164, EC 1.3.5.1). Catalysed by succinate dehydrogenase flavoprotein subunit: sdhA (MA5_01985); succinate dehydrogenase iron-sulfur subunit: sdhB (MA5_01575); succinate dehydrogenase cytochrome b subunit: MA5_01975; succinate dehydrogenase membrane anchor subunit: MA5_01980.
Step 9: Fumarate <=> (S)-Malate. (S)-Malate <=> Fumarate + H2O (R01082, EC 4.2.1.2). Catalysed by fumarate hydratase, class II: fumC (MA5_00260).
Step 10: (S)-Malate <=> Oxaloacetate. (S)-Malate + NAD+ <=> Oxaloacetate + NADH + H+ (R00342, EC 1.1.1.37). Catalysed by malate dehydrogenase: MA5_03190.

## Deoxyribonucleotide biosynthesis, ADP/GDP/CDP/UDP => dATP/dGTP/dCTP/dUTP (module M00053, complete in this genome)
Step 1: ADP <=> dADP. dADP + Thioredoxin disulfide + H2O <=> Thioredoxin + ADP (R02017, EC 1.17.4.1). Catalysed by ribonucleoside-diphosphate reductase alpha chain: MA5_03835; ribonucleoside-diphosphate reductase beta chain: nrdF (MA5_03830).
Step 2: dADP <=> dATP. ATP + dADP <=> ADP + dATP (R01137, EC 2.7.4.6). Catalysed by nucleoside-diphosphate kinase: ndk (MA5_01640).
Step 3: New starting compound: GDP <=> dGDP. dGDP + Thioredoxin disulfide + H2O <=> GDP + Thioredoxin (R02019, EC 1.17.4.1). Catalysed by ribonucleoside-diphosphate reductase alpha chain: MA5_03835; ribonucleoside-diphosphate reductase beta chain: nrdF.
Step 4: dGDP <=> dGTP. ATP + dGDP <=> ADP + dGTP (R01857, EC 2.7.4.6). Catalysed by nucleoside-diphosphate kinase: ndk.
Step 5: New starting compound: CDP <=> dCDP. dCDP + Thioredoxin disulfide + H2O <=> Thioredoxin + CDP (R02024, EC 1.17.4.1). Catalysed by ribonucleoside-diphosphate reductase alpha chain: MA5_03835; ribonucleoside-diphosphate reductase beta chain: nrdF.
Step 6: dCDP <=> dCTP. ATP + dCDP <=> ADP + dCTP (R02326, EC 2.7.4.6). Catalysed by nucleoside-diphosphate kinase: ndk.
Step 7: New starting compound: UDP <=> dUDP. dUDP + Thioredoxin disulfide + H2O <=> Thioredoxin + UDP (R02018, EC 1.17.4.1). Catalysed by ribonucleoside-diphosphate reductase alpha chain: MA5_03835; ribonucleoside-diphosphate reductase beta chain: nrdF.
Step 8: dUDP <=> dUTP. ATP + dUDP <=> ADP + dUTP (R02331, EC 2.7.4.6). Catalysed by nucleoside-diphosphate kinase: ndk.

## PreQ1 biosynthesis, GTP => 7-Aminomethyl-7-deazaguanine (module M00988, complete in this genome)
Step 1: GTP <=> Formamidopyrimidine nucleoside triphosphate. GTP + H2O <=> Formamidopyrimidine nucleoside triphosphate (R00428, EC 3.5.4.16). Catalysed by GTP cyclohydrolase IA: folE (MA5_03215).
Step 2: Formamidopyrimidine nucleoside triphosphate <=> 2,5-Diaminopyrimidine nucleoside triphosphate. Formamidopyrimidine nucleoside triphosphate + H2O <=> 2,5-Diaminopyrimidine nucleoside triphosphate + Formate (R05046, EC 3.5.4.16). Catalysed by GTP cyclohydrolase IA: folE.
Step 3: 2,5-Diaminopyrimidine nucleoside triphosphate <=> 2,5-Diamino-6-(5'-triphosphoryl-3',4'-trihydroxy-2'-oxopentyl)-amino-4-oxopyrimidine (R05048, EC 3.5.4.16). Catalysed by GTP cyclohydrolase IA: folE.
Step 4: 2,5-Diamino-6-(5'-triphosphoryl-3',4'-trihydroxy-2'-oxopentyl)-amino-4-oxopyrimidine <=> 7,8-Dihydroneopterin 3'-triphosphate. 7,8-Dihydroneopterin 3'-triphosphate + H2O <=> 2,5-Diamino-6-(5'-triphosphoryl-3',4'-trihydroxy-2'-oxopentyl)-amino-4-oxopyrimidine (R04639, EC 3.5.4.16). Catalysed by GTP cyclohydrolase IA: folE.
Step 5: 7,8-Dihydroneopterin 3'-triphosphate <=> 6-Carboxy-5,6,7,8-tetrahydropterin. 7,8-Dihydroneopterin 3'-triphosphate + H2O <=> 6-Carboxy-5,6,7,8-tetrahydropterin + Acetaldehyde + Triphosphate (R09959, EC 4.1.2.50). Catalysed by 6-pyruvoyltetrahydropterin/6-carboxytetrahydropterin synthase: MA5_02225.
Step 6: 6-Carboxy-5,6,7,8-tetrahydropterin <=> 7-Carboxy-7-carbaguanine. 6-Carboxy-5,6,7,8-tetrahydropterin <=> 7-Carboxy-7-carbaguanine + Ammonia (R10002, EC 4.3.99.3). Catalysed by 7-carboxy-7-deazaguanine synthase: MA5_04275.
Step 7: 7-Carboxy-7-carbaguanine <=> 7-Cyano-7-carbaguanine. 2 ATP + Ammonia + 7-Carboxy-7-carbaguanine <=> 2 AMP + 2 Diphosphate + 7-Cyano-7-carbaguanine (R09978, EC 6.3.4.20). Catalysed by 7-cyano-7-deazaguanine synthase: MA5_00410.
Step 8: 7-Cyano-7-carbaguanine <=> 7-Aminomethyl-7-carbaguanine. 7-Aminomethyl-7-carbaguanine + 2 NADP+ <=> 7-Cyano-7-carbaguanine + 2 NADPH + 2 H+ (R07605, EC 1.7.1.13). Catalysed by 7-cyano-7-deazaguanine reductase: queF (MA5_01725).

## Pyrimidine deoxyribonucleotide biosynthesis, UDP => dTTP (module M00938, complete in this genome)
Step 1: UDP <=> dUDP. Reaction R02018 (MA5_03835, nrdF), as in step 7 of module M00053.
Step 2: dUDP <=> dUTP. Reaction R02331 (ndk), as in step 8 of module M00053.
Step 3: dUTP <=> dUMP. dUTP + H2O <=> dUMP + Diphosphate (R02100, EC 3.6.1.23). Catalysed by dUTP diphosphatase: dut (MA5_03295).
Step 4: dUMP <=> dTMP. 5,10-Methylenetetrahydrofolate + dUMP + NADPH + H+ <=> Tetrahydrofolate + dTMP + NADP+ (R06613, EC 2.1.1.148). Catalysed by thymidylate synthase (FAD): thyX (MA5_02830).
Step 5: dTMP <=> dTDP. ATP + dTMP <=> ADP + dTDP (R02094, EC 2.7.4.9). Catalysed by dTMP kinase: tmk (MA5_00360).
Step 6: dTDP <=> dTTP. ATP + dTDP <=> ADP + dTTP (R02093, EC 2.7.4.6). Catalysed by nucleoside-diphosphate kinase: ndk.

## Pyrimidine ribonucleotide biosynthesis, UMP => UDP/UTP,CDP/CTP (module M00052, complete in this genome)
Step 1: UMP <=> UDP. ATP + UMP <=> ADP + UDP (R00158, EC 2.7.4.22). Catalysed by uridylate kinase: pyrH (MA5_02115).
Step 2: UDP <=> UTP. ATP + UDP <=> ADP + UTP (R00156, EC 2.7.4.6). Catalysed by nucleoside-diphosphate kinase: ndk.
Step 3: UTP <=> CTP. ATP + UTP + Ammonia <=> ADP + Orthophosphate + CTP (R00571, EC 6.3.4.2). Catalysed by CTP synthase: pyrG (MA5_03200). Alternatively: ATP + UTP + L-Glutamine + H2O <=> ADP + Orthophosphate + CTP + L-Glutamate (R00573, EC 6.3.4.2). Catalysed by CTP synthase: pyrG.
Step 4: CTP <=> CDP. ATP + CDP <=> ADP + CTP (R00570, EC 2.7.4.6). Catalysed by nucleoside-diphosphate kinase: ndk.

## Lipoic acid biosynthesis, plants and bacteria, octanoyl-ACP => dihydrolipoyl-E2/H (module M00881, complete in this genome)
Step 1: Octanoyl-[acp] <=> [Lipoyl-carrier protein E2]-N6-octanoyl-L-lysine. Octanoyl-[acp] + Lipoyl-carrier protein E2 <=> [Lipoyl-carrier protein E2]-N6-octanoyl-L-lysine + Acyl-carrier protein (R12427, EC 2.3.1.181). Catalysed by lipoyl(octanoyl) transferase: MA5_01325.
Step 2: [Lipoyl-carrier protein E2]-N6-octanoyl-L-lysine <=> Enzyme N6-(dihydrolipoyl)lysine. [Lipoyl-carrier protein E2]-N6-octanoyl-L-lysine + [Fe-S] cluster scaffold protein carrying a [4Fe-4S]2+ cluster + 2 S-Adenosyl-L-methionine + 2 Reduced [2Fe-2S] ferredoxin + 8 H+ <=> Enzyme N6-(dihydrolipoyl)lysine + [Fe-S] cluster scaffold protein + 2 Hydrogen sulfide + 4 Fe2+ + 2 L-Methionine + 2 5'-Deoxyadenosine + 2 Oxidized [2Fe-2S] ferredoxin (R12423, EC 2.8.1.8). Catalysed by lipoyl synthase: MA5_00670.
Step 3: From the substrate of step 1: Octanoyl-[acp] <=> [Glycine cleavage system H]-N6-octanoyl-L-lysine. Octanoyl-[acp] + Glycine cleavage system H <=> [Glycine cleavage system H]-N6-octanoyl-L-lysine + Acyl-carrier protein (R12428, EC 2.3.1.181). Catalysed by lipoyl(octanoyl) transferase: MA5_01325.
Step 4: [Glycine cleavage system H]-N6-octanoyl-L-lysine <=> Dihydrolipoylprotein. [Glycine cleavage system H]-N6-octanoyl-L-lysine + [Fe-S] cluster scaffold protein carrying a [4Fe-4S]2+ cluster + 2 S-Adenosyl-L-methionine + 2 Reduced [2Fe-2S] ferredoxin + 8 H+ <=> Dihydrolipoylprotein + [Fe-S] cluster scaffold protein + 2 Hydrogen sulfide + 4 Fe2+ + 2 L-Methionine + 2 5'-Deoxyadenosine + 2 Oxidized [2Fe-2S] ferredoxin (R12424, EC 2.8.1.8). Catalysed by lipoyl synthase: MA5_00670.

## Phosphatidylethanolamine (PE) biosynthesis, PA => PS => PE (module M00093, complete in this genome)
Step 1: Phosphatidate <=> CDP-diacylglycerol. CTP + Phosphatidate <=> Diphosphate + CDP-diacylglycerol (R01799, EC 2.7.7.41). Catalysed by phosphatidate cytidylyltransferase: MA5_03420.
Step 2: CDP-diacylglycerol <=> Phosphatidylserine. CDP-diacylglycerol + L-Serine <=> CMP + Phosphatidylserine (R01800, EC 2.7.8.8). Catalysed by CDP-diacylglycerol---serine O-phosphatidyltransferase: MA5_02540.
Step 3: Phosphatidylserine <=> Phosphatidylethanolamine. Phosphatidylserine <=> Phosphatidylethanolamine + CO2 (R02055, EC 4.1.1.65). Catalysed by phosphatidylserine decarboxylase: MA5_02535.

## Phosphate acetyltransferase-acetate kinase pathway, acetyl-CoA => acetate (module M00579, complete in this genome)
Step 1: Acetyl-CoA <=> Acetyl phosphate. Acetyl-CoA + Orthophosphate <=> CoA + Acetyl phosphate (R00230, EC 2.3.1.8). Catalysed by phosphate acetyltransferase: MA5_01890.
Step 2: Acetyl phosphate <=> Acetate. ATP + Acetate <=> ADP + Acetyl phosphate (R00315, EC 2.7.2.1). Catalysed by acetate kinase: MA5_01895.

## CAM (Crassulacean acid metabolism), light (module M00169, complete in this genome)
Step 1: (S)-Malate <=> Pyruvate + CO2. (S)-Malate + NADP+ <=> Pyruvate + CO2 + NADPH + H+ (R00216, EC 1.1.1.40). Catalysed by malate dehydrogenase (oxaloacetate-decarboxylating)(NADP+): MA5_03175.
Step 2: Pyruvate <=> Phosphoenolpyruvate. ATP + Pyruvate + Orthophosphate <=> AMP + Phosphoenolpyruvate + Diphosphate (R00206, EC 2.7.9.1). Catalysed by pyruvate, orthophosphate dikinase: MA5_03735.

## KDO2-lipid A biosynthesis, Raetz pathway, LpxL-LpxM type (module M00060, partly present)
Step 1: UDP-N-acetyl-alpha-D-glucosamine <=> UDP-3-O-(3-hydroxytetradecanoyl)-N-acetylglucosamine. (3R)-3-Hydroxytetradecanoyl-[acyl-carrier protein] + UDP-N-acetyl-alpha-D-glucosamine <=> Acyl-carrier protein + UDP-3-O-(3-hydroxytetradecanoyl)-N-acetylglucosamine (R04567, EC 2.3.1.129). Catalysed by UDP-N-acetylglucosamine acyltransferase: MA5_01400.
Step 2: UDP-3-O-(3-hydroxytetradecanoyl)-N-acetylglucosamine <=> UDP-3-O-(3-hydroxytetradecanoyl)-D-glucosamine. UDP-3-O-(3-hydroxytetradecanoyl)-N-acetylglucosamine + H2O <=> UDP-3-O-(3-hydroxytetradecanoyl)-D-glucosamine + Acetate (R04587, EC 3.5.1.108). Catalysed by UDP-3-O-[3-hydroxymyristoyl] N-acetylglucosamine deacetylase: lpxC (MA5_02600).
Step 3: UDP-3-O-(3-hydroxytetradecanoyl)-D-glucosamine <=> UDP-2,3-bis(3-hydroxytetradecanoyl)glucosamine. UDP-3-O-(3-hydroxytetradecanoyl)-D-glucosamine + (3R)-3-Hydroxytetradecanoyl-[acyl-carrier protein] <=> UDP-2,3-bis(3-hydroxytetradecanoyl)glucosamine + Acyl-carrier protein (R04550, EC 2.3.1.191). Catalysed by UDP-3-O-[3-hydroxymyristoyl] glucosamine N-acyltransferase: lpxD (MA5_01410).
Step 4: UDP-2,3-bis(3-hydroxytetradecanoyl)glucosamine <=> Lipid X. UDP-2,3-bis(3-hydroxytetradecanoyl)glucosamine + H2O <=> UMP + Lipid X (R04549, EC 3.6.1.54). Catalysed by UDP-2,3-diacylglucosamine hydrolase: MA5_00615.
Step 5: UDP-2,3-bis(3-hydroxytetradecanoyl)glucosamine + Lipid X <=> Lipid A disaccharide. UDP-2,3-bis(3-hydroxytetradecanoyl)glucosamine + Lipid X <=> UDP + Lipid A disaccharide (R04606, EC 2.4.1.182). Catalysed by lipid-A-disaccharide synthase: lpxB (MA5_02930).
Step 6: Lipid A disaccharide <=> 2,3,2'3'-Tetrakis(3-hydroxytetradecanoyl)-D-glucosaminyl-1,6-beta-D-glucosamine 1,4'-bisphosphate. ATP + Lipid A disaccharide <=> ADP + 2,3,2'3'-Tetrakis(3-hydroxytetradecanoyl)-D-glucosaminyl-1,6-beta-D-glucosamine 1,4'-bisphosphate (R04657, EC 2.7.1.130). Catalysed by tetraacyldisaccharide 4'-kinase: lpxK (MA5_00575).
Step 7: 2,3,2'3'-Tetrakis(3-hydroxytetradecanoyl)-D-glucosaminyl-1,6-beta-D-glucosamine 1,4'-bisphosphate <=> 3-Deoxy-D-manno-octulosonyl-lipid IV(A). 2,3,2'3'-Tetrakis(3-hydroxytetradecanoyl)-D-glucosaminyl-1,6-beta-D-glucosamine 1,4'-bisphosphate + CMP-3-deoxy-D-manno-octulosonate <=> 3-Deoxy-D-manno-octulosonyl-lipid IV(A) + CMP (R04658, EC 2.4.99.12). Catalysed by 3-deoxy-D-manno-octulosonic-acid transferase: MA5_01790.
Step 8: 3-Deoxy-D-manno-octulosonyl-lipid IV(A) <=> KDO2-lipid IVA. 3-Deoxy-D-manno-octulosonyl-lipid IV(A) + CMP-3-deoxy-D-manno-octulosonate <=> KDO2-lipid IVA + CMP (R05074, EC 2.4.99.13). Catalysed by 3-deoxy-D-manno-octulosonic-acid transferase: MA5_01790.
Step 9: KDO2-lipid IVA <=> Lauroyl-KDO2-lipid IV(A). Dodecanoyl-[acyl-carrier protein] + KDO2-lipid IVA <=> Lauroyl-KDO2-lipid IV(A) + Acyl-carrier protein (R05146, EC 2.3.1.241). Catalysed by Kdo2-lipid IVA lauroyltransferase/acyltransferase: MA5_00570.
Step 10: Lauroyl-KDO2-lipid IV(A) <=> KDO2-lipid A. Reaction R05075. No gene is listed for this step.

## Lysine biosynthesis, succinyl-DAP pathway, aspartate => lysine (module M00016, partly present)
Step 1: L-Aspartate <=> 4-Phospho-L-aspartate. ATP + L-Aspartate <=> ADP + 4-Phospho-L-aspartate (R00480, EC 2.7.2.4). Catalysed by aspartate kinase: MA5_00725.
Step 2: 4-Phospho-L-aspartate <=> L-Aspartate 4-semialdehyde. L-Aspartate 4-semialdehyde + Orthophosphate + NADP+ <=> 4-Phospho-L-aspartate + NADPH + H+ (R02291, EC 1.2.1.11). Catalysed by aspartate-semialdehyde dehydrogenase: MA5_02905.
Step 3: L-Aspartate 4-semialdehyde <=> (2S,4S)-4-Hydroxy-2,3,4,5-tetrahydrodipicolinate. L-Aspartate 4-semialdehyde + Pyruvate <=> (2S,4S)-4-Hydroxy-2,3,4,5-tetrahydrodipicolinate + H2O (R10147, EC 4.3.3.7). Catalysed by 4-hydroxy-tetrahydrodipicolinate synthase: MA5_03445.
Step 4: (2S,4S)-4-Hydroxy-2,3,4,5-tetrahydrodipicolinate <=> 2,3,4,5-Tetrahydrodipicolinate. 2,3,4,5-Tetrahydrodipicolinate + NAD+ + H2O <=> (2S,4S)-4-Hydroxy-2,3,4,5-tetrahydrodipicolinate + NADH + H+ (R04198, EC 1.17.1.8). Catalysed by 4-hydroxy-tetrahydrodipicolinate reductase: MA5_02080. Alternatively: 2,3,4,5-Tetrahydrodipicolinate + NADP+ + H2O <=> (2S,4S)-4-Hydroxy-2,3,4,5-tetrahydrodipicolinate + NADPH + H+ (R04199, EC 1.17.1.8). Catalysed by 4-hydroxy-tetrahydrodipicolinate reductase: MA5_02080.
Step 5: 2,3,4,5-Tetrahydrodipicolinate <=> N-Succinyl-2-L-amino-6-oxoheptanedioate. Succinyl-CoA + 2,3,4,5-Tetrahydrodipicolinate + H2O <=> CoA + N-Succinyl-2-L-amino-6-oxoheptanedioate (R04365, EC 2.3.1.117). Catalysed by 2,3,4,5-tetrahydropyridine-2,6-dicarboxylate N-succinyltransferase: dapD (MA5_02310).
Step 6: N-Succinyl-2-L-amino-6-oxoheptanedioate <=> N-Succinyl-LL-2,6-diaminoheptanedioate. Reaction R04475. No gene is listed for this step.
Step 7: N-Succinyl-LL-2,6-diaminoheptanedioate <=> LL-2,6-Diaminoheptanedioate. N-Succinyl-LL-2,6-diaminoheptanedioate + H2O <=> Succinate + LL-2,6-Diaminoheptanedioate (R02734, EC 3.5.1.18). Catalysed by succinyl-diaminopimelate desuccinylase: MA5_01315.
